Purine synthesis in Helicobacter pylori CPY6261
Subsystem of AGORA2 Helicobacter pylori CPY6261, a genome-scale metabolic model of Helicobacter pylori CPY6261, version 2.01. It holds 11 reactions and 6 genes.
Reactions are grouped by the subsystem they have in other AGORA2 strains.

1. adenylsuccinate lyase (ADSL1r), EC 4.3.2.2
   N6-(1,2-Dicarboxyethyl)-AMP <=> AMP + Fumarate  (cytoplasm)
   Genes: WP_000893815.1 or DV55_RS07250 or DV55_RS07250 or WP_000893815.1

2. adenylosuccinate lyase (ADSL2r), EC 4.3.2.2
   (S)-2-[5-Amino-1-(5-phospho-D-ribosyl)imidazole-4-carboxamido]succinate <=> 5-Amino-1-(5-Phospho-D-ribosyl)imidazole-4-carboxamide + Fumarate  (cytoplasm)
   Genes: WP_000893815.1 or DV55_RS07250 or DV55_RS07250 or WP_000893815.1

3. Phosphoribosylaminoimidazolecarboxamide Formyltransferase (AICART), EC 2.1.2.3
   10-Formyltetrahydrofolate + 5-Amino-1-(5-Phospho-D-ribosyl)imidazole-4-carboxamide <=> 5-Formamido-1-(5-phospho-D-ribosyl)imidazole-4-carboxamide + 5,6,7,8-Tetrahydrofolate  (cytoplasm)

4. IMP Cyclohydrolase (IMPC), EC 2.1.2.3, 3.5.4.10
   H2O + IMP <=> 5-Formamido-1-(5-phospho-D-ribosyl)imidazole-4-carboxamide  (cytoplasm)

5. Glutamine Phosphoribosyldiphosphate Amidotransferase (GLUPRT), EC 2.4.2.14
   L-glutamine + H2O + 5-Phospho-alpha-D-ribose 1-diphosphate => L-glutamate + Diphosphate + 5-Phospho-beta-D-ribosylamine  (cytoplasm)
   Genes: WP_000651806.1 or DV55_RS08110

6. phosphoribosylglycinamide synthetase (PRAGS), EC 6.3.4.13
   ATP + Glycine + 5-Phospho-beta-D-ribosylamine => ADP + N1-(5-Phospho-D-ribosyl)glycinamide + H+ + phosphate  (cytoplasm)
   Genes: 992019.3.1174.peg

7. phosphoribosylglycinamide formyltransferase, irreversible (GARFTi), EC 2.1.2.2
   10-Formyltetrahydrofolate + N1-(5-Phospho-D-ribosyl)glycinamide => N2-Formyl-N1-(5-phospho-D-ribosyl)glycinamide + H+ + 5,6,7,8-Tetrahydrofolate  (cytoplasm)

8. Phosphoribosylformylglycinamidine Synthase (PRFGS), EC 6.3.5.3
   ATP + N2-Formyl-N1-(5-phospho-D-ribosyl)glycinamide + L-glutamine + H2O => ADP + 2-(Formamido)-N1-(5-phospho-D-ribosyl)acetamidine + L-glutamate + H+ + phosphate  (cytoplasm)

9. phosphoribosylaminoimidazole synthase (PRAIS), EC 6.3.3.1
   ATP + 2-(Formamido)-N1-(5-phospho-D-ribosyl)acetamidine => ADP + 5-amino-1-(5-phospho-D-ribosyl)imidazole + 2 H+ + phosphate  (cytoplasm)
   Genes: 992019.3.1059_11.peg

10. Phosphoribosylaminoimidazole carboxylase (AIRC4), EC 4.1.1.21
   5-amino-1-(5-phospho-D-ribosyl)imidazole + ATP + Bicarbonate => 5-amino-1-(5-phospho-D-ribosyl)imidazole-4-carboxylate + ADP + H+ + phosphate  (cytoplasm)

11. phosphoribosylaminoimidazolesuccinocarboxamide synthase (PRASCSi), EC 6.3.2.6
   5-amino-1-(5-phospho-D-ribosyl)imidazole-4-carboxylate + L-aspartate + ATP => (S)-2-[5-Amino-1-(5-phospho-D-ribosyl)imidazole-4-carboxamido]succinate + ADP + H+ + phosphate  (cytoplasm)

Genes: WP_000893815.1, DV55_RS07250, WP_000651806.1, DV55_RS08110, 992019.3.1174.peg, 992019.3.1059_11.peg